Pantothenate and CoA biosynthesis in Thiocystis violascens (strain ATCC 17096 / DSM 198 / 6111)
Subsystem of Path2Models BMID000000142842, a genome-scale metabolic model of Thiocystis violascens (strain ATCC 17096 / DSM 198 / 6111). It holds 19 reactions and 14 genes.
The model assigns no subsystems; reactions are grouped by the KEGG pathway of their KEGG reaction, so a group may be only a fragment of its pathway. Arrows are two-way because the pipeline did not curate directions.

1. pyruvate:pyruvate acetaldehydetransferase (decarboxylating) (MNXR392_i), EC 2.2.1.6, 4.1.3.18
   H(+) + 2 pyruvate ⇌ CO(2) + 2-acetyllactate  (intracellular)
   Genes: Thivi_1003 or Thivi_1004

2. 2,3-Dihydroxy-3-methylbutanoate:NADP+ oxidoreductase (isomerizing) (MNXR3145_i), EC 1.1.1.86
   H(+) + 2-acetyllactate + NADPH ⇌ NADP(+) + 2,3-dihydroxy-3-methylbutanoate  (intracellular)
   Genes: Thivi_0995

3. 2,3-Dihydroxy-3-methylbutanoate hydro-lyase (MNXR1535_i), EC 4.2.1.9
   2,3-dihydroxy-3-methylbutanoate ⇌ H2O + 3-methyl-2-oxobutanoate  (intracellular)
   Genes: Thivi_1905

4. L-Valine:2-oxoglutarate aminotransferase (MNXR32586_i), EC 2.6.1.42, 2.6.1.6
   3-methyl-2-oxobutanoate + L-glutamate ⇌ L-valine zwitterion + 2-oxoglutarate  (intracellular)
   Genes: Thivi_0737

5. 5,10-Methylenetetrahydrofolate:3-methyl-2-oxobutanoate hydroxymethyltransferase (MNXR3626_i), EC 2.1.2.11
   (6R)-5,10-methylenetetrahydrofolate + H2O + 3-methyl-2-oxobutanoate ⇌ (6S)-5,6,7,8-tetrahydrofolate + 2-dehydropantoate  (intracellular)
   Genes: Thivi_0098

6. (R)-Pantoate:NADP+ 2-oxidoreductase (MNXR1788_i), EC 1.1.1.169
   H(+) + NADPH + 2-dehydropantoate ⇌ NADP(+) + (R)-pantoate  (intracellular)
   Genes: Thivi_3844

7. (R)-Pantoate:beta-alanine ligase (AMP-forming) (MNXR4088_i), EC 6.3.2.1
   H(+) + diphosphate(3-) + AMP + (R)-pantothenate ⇌ beta-alanine zwitterion + ATP + (R)-pantoate  (intracellular)
   Genes: Thivi_0099

8. L-aspartate 1-carboxy-lyase (beta-alanine-forming) (MNXR855_i), EC 4.1.1.11, 4.1.1.15
   H(+) + L-aspartate(1-) ⇌ CO(2) + beta-alanine zwitterion  (intracellular)
   Genes: Thivi_0100

9. Pantothenate amidohydrolase (MNXR6078_i), EC 3.5.1.22
   H2O + (R)-pantothenate ⇌ beta-alanine zwitterion + (R)-pantoate  (intracellular)
   Genes: Thivi_0099

10. N-[(R)-4'-Phosphopantothenoyl]-L-cysteine carboxy-lyase (MNXR4382_i), EC 4.1.1.36
   H(+) + N-[(R)-4-phosphonatopantothenoyl]-L-cysteinate ⇌ CO(2) + D-pantetheine 4'-phosphate  (intracellular)
   Genes: Thivi_2718

11. ATP:pantothenate 4'-phosphotransferase (MNXR5843_i), EC 2.7.1.33, 2.7.1.34
   H(+) + D-pantetheine 4'-phosphate + ADP ⇌ pantetheine + ATP  (intracellular)
   Genes: Thivi_0686

12. ATP:pantetheine-4'-phosphate adenylyltransferase (MNXR4514_i), EC 2.7.7.3
   H(+) + ATP + D-pantetheine 4'-phosphate ⇌ diphosphate(3-) + 3'-dephospho-CoA(2-)  (intracellular)
   Genes: Thivi_2995

13. ATP:dephospho-CoA 3'-phosphotransferase (MNXR1772_i), EC 2.7.1.24
   H(+) + CoA + ADP ⇌ ATP + 3'-dephospho-CoA(2-)  (intracellular)
   Genes: Thivi_0239

14. Dephospho-CoA nucleotidohydrolase (MNXR1773_i), EC 3.6.1.9
   H2O + 3'-dephospho-CoA(2-) ⇌ 2 H(+) + AMP + D-pantetheine 4'-phosphate  (intracellular)
   Genes: Thivi_2995

15. (R)-4'-Phosphopantothenate:L-cysteine ligase (MNXR4401_i), EC 6.3.2.5
   H(+) + diphosphate(3-) + AMP + N-[(R)-4-phosphonatopantothenoyl]-L-cysteinate ⇌ ATP + (R)-4'-phosphopantothenate + L-cysteine zwitterion  (intracellular)
   Genes: Thivi_2718

16. (R)-4'-Phosphopantothenate:L-cysteine ligase (MNXR4400_i), EC 6.3.2.5
   (R)-4'-phosphopantothenate + L-cysteine zwitterion + CTP(3-) ⇌ H(+) + diphosphate(3-) + CMP + N-[(R)-4-phosphonatopantothenoyl]-L-cysteinate  (intracellular)
   Genes: Thivi_2718

17. ATP:pantothenate 4'-phosphotransferase (MNXR15661_i), EC 2.7.1.33
   H(+) + N-[(R)-4-phosphonatopantothenoyl]-L-cysteinate + ADP ⇌ ATP + N-[(R)-pantothenoyl]-L-cysteinate  (intracellular)
   Genes: Thivi_0686

18. ATP:pantothenate 4'-phosphotransferase (MNXR4362_i), EC 2.7.1.33
   H(+) + (R)-4'-phosphopantothenate + ADP ⇌ ATP + (R)-pantothenate  (intracellular)
   Genes: Thivi_0686

19. CoA:apo-[acyl-carrier-protein] pantetheinephosphotransferase (MNXR35618_i), EC 2.7.8.-, 2.7.8.7
   CoA + apo-[acyl-carrier protein] ⇌ adenosine 3',5'-bisphosphate + holo-[acyl-carrier protein]  (intracellular)
   Genes: Thivi_0005

Genes: Thivi_0737, Thivi_1905, Thivi_1003, Thivi_1004, Thivi_0099, Thivi_0100, Thivi_0239, Thivi_0686, Thivi_2718, Thivi_3844, Thivi_0098, Thivi_0995, Thivi_2995, Thivi_0005